Glycolysis in Pseudomonas putida KT2440
Subsystem of iJN1411final (janisshin/fitPerturbData), a genome-scale metabolic model of Pseudomonas putida KT2440. It holds 18 reactions and 24 genes.

reaction | equation | compartment | EC | gene rule | PMID
dehydrogluconokinase | 2 Dehydro D gluconate + ATP + 2 H -> 6 Phospho 2 dehydro D gluconate + ADP | cytosol | 2.7.1.13 | PP_3378 | -
phosphogluconate 2 dehydrogenase | 6 Phospho 2 dehydro D gluconate + Nicotinamide adenine dinucleotide phosphate reduced <-> 6 Phospho D gluconate + 2 H + Nicotinamide adenine dinucleotide phosphate | cytosol | 1.1.1.43 | PP_3376 | -
6 phosphogluconate dehydratase | 6 Phospho D gluconate -> 2 Dehydro 3 deoxy D gluconate 6 phosphate + H2O | cytosol | 4.2.1.12 | PP_1010 | -
2 dehydro 3 deoxy phosphogluconate aldolase | 2 Dehydro 3 deoxy D gluconate 6 phosphate -> Glyceraldehyde 3 phosphate + Pyruvate | cytosol | 4.1.2.14 | PP_1024 | -
fructose bisphosphate aldolase | D Fructose 1 6 bisphosphate <-> Dihydroxyacetone phosphate + Glyceraldehyde 3 phosphate | cytosol | 4.1.2.13 | PP_4960 | -
pyruvate dehydrogenase | Coenzyme A + Nicotinamide adenine dinucleotide + Pyruvate -> Acetyl CoA + CO2 + Nicotinamide adenine dinucleotide reduced | cytosol | 1.2.1, 1.2.1.51, 1.2.4.1 | (PP_0339 and PP_0338 and PP_4187) or (PP_0339 and PP_0338 and PP_5366) | -
phosphoenolpyruvate synthase | ATP + H2O + Pyruvate -> AMP + 2 H + Phosphoenolpyruvate + Phosphate | cytosol | 2.7.9.2 | PP_2082 | -
phosphoenolpyruvate carboxylase | CO2 + H2O + Phosphoenolpyruvate -> H + Oxaloacetate + Phosphate | cytosol | 4.1.1.31 | PP_1505 | -
oxaloacetate decarboxylase | H + Oxaloacetate -> CO2 + Pyruvate | cytosol | 4.1.1.3 | PP_1024 | -
fructose bisphosphatase | D Fructose 1 6 bisphosphate + H2O -> D Fructose 6 phosphate + Phosphate | cytosol | 3.1.3.11 | PP_5040 | -
glucose 6 phosphate isomerase | D Glucose 6 phosphate <-> D Fructose 6 phosphate | cytosol | 5.3.1.9 | PP_1808 or PP_4701 | -
beta D Glucose 6 phosphateNADP 1 oxoreductase | beta D glucose 6 phosphate + Nicotinamide adenine dinucleotide phosphate -> 6 phospho D glucono 1 5 lactone + H + Nicotinamide adenine dinucleotide phosphate reduced | cytosol | 1.1.1.49 | PP_1022 or PP_5351 or PP_4042 | -
6 phosphogluconolactonase | 6 phospho D glucono 1 5 lactone + H2O -> 6 Phospho D gluconate + H | cytosol | 3.1.1.31 | PP_1023 | -
Glucose dehydrogenase ubiquinone 8 as acceptor periplasm | Ubiquinone 8 [cytosol] + D Glucose [periplasm] + H2O [periplasm] -> Ubiquinol 8 [cytosol] + D Gluconate [periplasm] + H [periplasm] | several | - | PP_1444 | -
gluconate 2 dehydrogenase periplasm | Ubiquinone 8 [cytosol] + D Gluconate [periplasm] <-> Ubiquinol 8 [cytosol] + 2 Dehydro D gluconate [periplasm] | several | - | PP_3382 and PP_3383 and PP_3384 | -
gluconokinase | ATP + D Gluconate -> 6 Phospho D gluconate + ADP + H | cytosol | 2.7.1.12 | PP_3416 | -
hexokinase D glucoseATP | ATP + D Glucose -> ADP + D Glucose 6 phosphate + H | cytosol | 2.7.1.1 | PP_1011 | -
glucose 6 phosphate dehydrogenase | D Glucose 6 phosphate + Nicotinamide adenine dinucleotide phosphate -> 6 phospho D glucono 1 5 lactone + H + Nicotinamide adenine dinucleotide phosphate reduced | cytosol | 1.1.1.49 | PP_1022 or PP_5351 or PP_4042 | -

Genes: PP_3378, PP_1024, PP_1010, PP_4960, PP_5040, PP_1022, PP_5351, PP_4042, PP_3382, PP_3383, PP_3384, PP_1444, PP_3416, PP_1011, PP_0339, PP_0338, PP_4187, PP_5366, PP_1808, PP_4701, PP_1023, PP_3376, PP_1505, PP_2082